kbase_com (YunliEricHsieh/IMIC): Transport (part 6 of 13)
Organism: an organism or community that the file does not name
2984 reactions and 2546 genes.
The model file names no subsystems; reactions are grouped by the subsystem or pathway that their identifiers have in BiGG, VMH, KEGG or MetaCyc, so a group may be only a fragment of its pathway.

1114. MNXR103054_c6_r
   MNXM27 [cytosol_6] + MNXM734864 [cytosol_6] => Na+ [extracellular space] + PAN [extracellular space]
   Genes: HLX48_RS00850 or (HLX48_RS00845 and HLX48_RS00850) or HLX48_RS00845

1115. MNXR103053_c11
   H+ [extracellular space] + PAN [extracellular space] => MNXM1 [cytosol_11] + MNXM734864 [cytosol_11]

1116. MNXR100260_c11_r
   MNXM1 [cytosol_11] + MNXM37 [cytosol_11] => H+ [extracellular space] + L-Glutamine [extracellular space]

1117. MNXR100258_c8
   L-Glutamine [extracellular space] + H2O [cytosol_8] + MNXM3 [cytosol_8] => MNXM1 [cytosol_8] + MNXM9 [cytosol_8] + MNXM40333 [cytosol_8] + MNXM37 [cytosol_8]
   Genes: HLX50_12860

1118. MNXR145214_c8_r
   MNXM1 [cytosol_8] + MNXM1107769 [cytosol_8] => H+ [extracellular space] + L-Histidine [extracellular space]

1119. MNXR100644_c8
   L-Histidine [extracellular space] + H2O [cytosol_8] + MNXM3 [cytosol_8] => MNXM1 [cytosol_8] + MNXM9 [cytosol_8] + MNXM40333 [cytosol_8] + MNXM1107769 [cytosol_8]
   Genes: HLX50_19705

1120. MNXR151242_c8_r
   MNXM1 [cytosol_8] + MNXM738068 [cytosol_8] => H+ [extracellular space] + L-Cysteine [extracellular space]

1121. MNXR151242_c8
   H+ [extracellular space] + L-Cysteine [extracellular space] => MNXM1 [cytosol_8] + MNXM738068 [cytosol_8]

1122. MNXR99612_c8_r
   MNXM1 [cytosol_8] + MNXM617 [cytosol_8] => H+ [extracellular space] + Folate [extracellular space]

1123. MNXR99612_c8
   H+ [extracellular space] + Folate [extracellular space] => MNXM1 [cytosol_8] + MNXM617 [cytosol_8]

1124. MNXR103340_c8_r
   MNXM1 [cytosol_8] + MNXM118 [cytosol_8] => H+ [extracellular space] + Putrescine [extracellular space]

1125. MNXR103340_c10
   H+ [extracellular space] + Putrescine [extracellular space] => MNXM1 [cytosol_10] + MNXM118 [cytosol_10]

1126. MNXR100260_c10_r
   MNXM1 [cytosol_10] + MNXM37 [cytosol_10] => H+ [extracellular space] + L-Glutamine [extracellular space]

1127. MNXR100260_c8
   H+ [extracellular space] + L-Glutamine [extracellular space] => MNXM1 [cytosol_8] + MNXM37 [cytosol_8]
   Genes: HLX50_20835 and HLX50_09930

1128. MNXR105003_c8_r
   MNXM1 [cytosol_8] + MNXM76 [cytosol_8] => H+ [extracellular space] + L-Tyrosine [extracellular space]

1129. MNXR105003_c8
   H+ [extracellular space] + L-Tyrosine [extracellular space] => MNXM1 [cytosol_8] + MNXM76 [cytosol_8]
   Genes: HLX50_10455

1130. MNXR146002_c8_r
   MNXM1 [cytosol_8] + MNXM741664 [cytosol_8] => H+ [extracellular space] + L-Phenylalanine [extracellular space]

1131. MNXR146002_c12
   H+ [extracellular space] + L-Phenylalanine [extracellular space] => MNXM1 [cytosol_12] + MNXM741664 [cytosol_12]
   Genes: HLV32_RS10860

1132. MNXR96929_c12_r
   MNXM1 [cytosol_12] + MNXM761 [cytosol_12] => H+ [extracellular space] + MNXM761 [extracellular space]
   Genes: HLV32_RS05150

1133. MNXR96929_c13
   H+ [extracellular space] + MNXM761 [extracellular space] => MNXM1 [cytosol_13] + MNXM761 [cytosol_13]
   Genes: HLV40_RS06130

1134. MNXR104466_c13_r
   MNXM1 [cytosol_13] + MNXM58 [cytosol_13] => H+ [extracellular space] + Sulfate [extracellular space]
   Genes: HLV40_RS05645 or HLV40_RS10655 or HLV40_RS12845 or HLV40_RS09905 or HLV40_RS10655

1135. MNXR104466_c8
   H+ [extracellular space] + Sulfate [extracellular space] => MNXM1 [cytosol_8] + MNXM58 [cytosol_8]
   Genes: HLX50_22285

1136. MNXR96106_c8_r
   MNXM1 [cytosol_8] + MNXM1108206 [cytosol_8] => H+ [extracellular space] + L-Aspartate [extracellular space]

1137. MNXR96106_c10
   H+ [extracellular space] + L-Aspartate [extracellular space] => MNXM1 [cytosol_10] + MNXM1108206 [cytosol_10]
   Genes: HLX51_03185 and HLX51_06035 and HLX51_04060 and HLX51_03965 and HLX51_08905

1138. MNXR96106_c10_r
   MNXM1 [cytosol_10] + MNXM1108206 [cytosol_10] => H+ [extracellular space] + L-Aspartate [extracellular space]

1139. MNXR96106_c8
   H+ [extracellular space] + L-Aspartate [extracellular space] => MNXM1 [cytosol_8] + MNXM1108206 [cytosol_8]
   Genes: HLX50_21475

1140. MNXR101490_c8_r
   MNXM1 [cytosol_8] + MNXM738804 [cytosol_8] => H+ [extracellular space] + L-Methionine [extracellular space]

1141. MNXR101490_c3
   H+ [extracellular space] + L-Methionine [extracellular space] => MNXM1 [cytosol_3] + MNXM738804 [cytosol_3]

1142. MNXR101489_c10
   L-Methionine [extracellular space] + H2O [cytosol_10] + MNXM3 [cytosol_10] => MNXM1 [cytosol_10] + MNXM9 [cytosol_10] + MNXM40333 [cytosol_10] + MNXM738804 [cytosol_10]
   Genes: HLX51_05825

1143. MNXR96334_c10_r
   MNXM1 [cytosol_10] + MNXM304 [cytosol_10] => H+ [extracellular space] + BIOT [extracellular space]

1144. MNXR96334_c3
   H+ [extracellular space] + BIOT [extracellular space] => MNXM1 [cytosol_3] + MNXM304 [cytosol_3]

1145. MNXR134811_c10
   BIOT [extracellular space] + H2O [cytosol_10] + MNXM3 [cytosol_10] => MNXM1 [cytosol_10] + MNXM9 [cytosol_10] + MNXM40333 [cytosol_10] + MNXM304 [cytosol_10]
   Genes: HLX51_06725

1146. MNXR138863_c10_r
   MNXM1 [cytosol_10] + MNXM730135 [cytosol_10] => H+ [extracellular space] + Thiamin [extracellular space]

1147. MNXR138863_c3
   H+ [extracellular space] + Thiamin [extracellular space] => MNXM1 [cytosol_3] + MNXM730135 [cytosol_3]

1148. MNXR104827_c10
   Thiamin [extracellular space] + H2O [cytosol_10] + MNXM3 [cytosol_10] => MNXM1 [cytosol_10] + MNXM730135 [cytosol_10] + MNXM9 [cytosol_10] + MNXM40333 [cytosol_10]
   Genes: HLX51_14100

1149. MNXR104497_c10_r
   Spermidine [extracellular space] + MNXM1 [cytosol_10] => H+ [extracellular space] + MNXM124 [cytosol_10]

1150. MNXR104497_c10
   H+ [extracellular space] + MNXM124 [cytosol_10] => Spermidine [extracellular space] + MNXM1 [cytosol_10]
   Genes: HLX51_08685

1151. MNXR104494_c8
   Spermidine [extracellular space] + H2O [cytosol_8] + MNXM3 [cytosol_8] => MNXM1 [cytosol_8] + MNXM9 [cytosol_8] + MNXM40333 [cytosol_8] + MNXM124 [cytosol_8]
   Genes: HLX50_21875 and HLX50_04760

1152. MNXR104497_c8
   H+ [extracellular space] + MNXM124 [cytosol_8] => Spermidine [extracellular space] + MNXM1 [cytosol_8]
   Genes: (HLX50_18905 and HLX50_09810 and HLX50_02020 and HLX50_09540) or HLX50_18905

1153. MNXR104497_c8_r
   Spermidine [extracellular space] + MNXM1 [cytosol_8] => H+ [extracellular space] + MNXM124 [cytosol_8]

1154. MNXR104497_c12_r
   Spermidine [extracellular space] + MNXM1 [cytosol_12] => H+ [extracellular space] + MNXM124 [cytosol_12]

1155. MNXR104497_c12
   H+ [extracellular space] + MNXM124 [cytosol_12] => Spermidine [extracellular space] + MNXM1 [cytosol_12]
   Genes: HLV32_RS10865

1156. MNXR104494_c5
   Spermidine [extracellular space] + H2O [cytosol_5] + MNXM3 [cytosol_5] => MNXM1 [cytosol_5] + MNXM9 [cytosol_5] + MNXM40333 [cytosol_5] + MNXM124 [cytosol_5]
   Genes: HLX47_RS13245

1157. MNXR104497_c5
   H+ [extracellular space] + MNXM124 [cytosol_5] => Spermidine [extracellular space] + MNXM1 [cytosol_5]
   Genes: HLX47_RS01540

1158. MNXR104497_c5_r
   Spermidine [extracellular space] + MNXM1 [cytosol_5] => H+ [extracellular space] + MNXM124 [cytosol_5]

1159. MNXR104494_c13
   Spermidine [extracellular space] + H2O [cytosol_13] + MNXM3 [cytosol_13] => MNXM1 [cytosol_13] + MNXM9 [cytosol_13] + MNXM40333 [cytosol_13] + MNXM124 [cytosol_13]
   Genes: HLV40_RS09125

1160. MNXR104497_c13
   H+ [extracellular space] + MNXM124 [cytosol_13] => Spermidine [extracellular space] + MNXM1 [cytosol_13]

1161. MNXR104497_c13_r
   Spermidine [extracellular space] + MNXM1 [cytosol_13] => H+ [extracellular space] + MNXM124 [cytosol_13]

1162. MNXR104497_c9_r
   Spermidine [extracellular space] + MNXM1 [cytosol_9] => H+ [extracellular space] + MNXM124 [cytosol_9]

1163. MNXR104497_c9
   H+ [extracellular space] + MNXM124 [cytosol_9] => Spermidine [extracellular space] + MNXM1 [cytosol_9]

1164. MNXR104494_c1
   Spermidine [extracellular space] + H2O [cytosol_1] + MNXM3 [cytosol_1] => MNXM1 [cytosol_1] + MNXM9 [cytosol_1] + MNXM40333 [cytosol_1] + MNXM124 [cytosol_1]
   Genes: HLX43_03170 and HLX43_03945

1165. MNXR104497_c1
   H+ [extracellular space] + MNXM124 [cytosol_1] => Spermidine [extracellular space] + MNXM1 [cytosol_1]
   Genes: HLX43_04300 and HLX43_04385

1166. MNXR104497_c1_r
   Spermidine [extracellular space] + MNXM1 [cytosol_1] => H+ [extracellular space] + MNXM124 [cytosol_1]

1167. MNXR104497_c2_r
   Spermidine [extracellular space] + MNXM1 [cytosol_2] => H+ [extracellular space] + MNXM124 [cytosol_2]

1168. MNXR104497_c2
   H+ [extracellular space] + MNXM124 [cytosol_2] => Spermidine [extracellular space] + MNXM1 [cytosol_2]

1169. MNXR104494_c6
   Spermidine [extracellular space] + H2O [cytosol_6] + MNXM3 [cytosol_6] => MNXM1 [cytosol_6] + MNXM40333 [cytosol_6] + MNXM9 [cytosol_6] + MNXM124 [cytosol_6]
   Genes: HLX48_RS00190 and HLX48_RS00185

1170. MNXR104497_c6
   H+ [extracellular space] + MNXM124 [cytosol_6] => Spermidine [extracellular space] + MNXM1 [cytosol_6]
   Genes: HLX48_RS13230

1171. MNXR104497_c6_r
   Spermidine [extracellular space] + MNXM1 [cytosol_6] => H+ [extracellular space] + MNXM124 [cytosol_6]
   Genes: HLX48_RS01740

1172. MNXR104497_c11_r
   Spermidine [extracellular space] + MNXM1 [cytosol_11] => H+ [extracellular space] + MNXM124 [cytosol_11]

1173. MNXR104497_c11
   H+ [extracellular space] + MNXM124 [cytosol_11] => Spermidine [extracellular space] + MNXM1 [cytosol_11]

1174. MNXR96334_c11_r
   MNXM1 [cytosol_11] + MNXM304 [cytosol_11] => H+ [extracellular space] + BIOT [extracellular space]

1175. MNXR96334_c10
   H+ [extracellular space] + BIOT [extracellular space] => MNXM1 [cytosol_10] + MNXM304 [cytosol_10]

1176. MNXR100368_c10_r
   MNXM1 [cytosol_10] + MNXM29 [cytosol_10] => H+ [extracellular space] + Glycine [extracellular space]

1177. MNXR100368_c10
   H+ [extracellular space] + Glycine [extracellular space] => MNXM1 [cytosol_10] + MNXM29 [cytosol_10]
   Genes: HLX51_05560

1178. MNXR190662_c10_r
   MNXM1 [cytosol_10] + MNXM1102072 [cytosol_10] => H+ [extracellular space] + S-Adenosyl-L-methionine [extracellular space]

1179. MNXR190662_c10
   H+ [extracellular space] + S-Adenosyl-L-methionine [extracellular space] => MNXM1 [cytosol_10] + MNXM1102072 [cytosol_10]
   Genes: HLX51_07720

1180. MNXR104030_c10_r
   MNXM1 [cytosol_10] + MNXM270 [cytosol_10] => H+ [extracellular space] + Riboflavin [extracellular space]

1181. MNXR104030_c8
   H+ [extracellular space] + Riboflavin [extracellular space] => MNXM1 [cytosol_8] + MNXM270 [cytosol_8]
   Genes: HLX50_19485

1182. MNXR190662_c8_r
   MNXM1 [cytosol_8] + MNXM1102072 [cytosol_8] => H+ [extracellular space] + S-Adenosyl-L-methionine [extracellular space]

1183. MNXR190662_c8
   H+ [extracellular space] + S-Adenosyl-L-methionine [extracellular space] => MNXM1 [cytosol_8] + MNXM1102072 [cytosol_8]
   Genes: HLX50_19205

1184. MNXR104030_c8_r
   MNXM1 [cytosol_8] + MNXM270 [cytosol_8] => H+ [extracellular space] + Riboflavin [extracellular space]

1185. MNXR104030_c12
   H+ [extracellular space] + Riboflavin [extracellular space] => MNXM1 [cytosol_12] + MNXM270 [cytosol_12]
   Genes: HLV32_RS10770

1186. MNXR138863_c12_r
   MNXM1 [cytosol_12] + MNXM730135 [cytosol_12] => H+ [extracellular space] + Thiamin [extracellular space]
   Genes: HLV32_RS06470

1187. MNXR138863_c10
   H+ [extracellular space] + Thiamin [extracellular space] => MNXM1 [cytosol_10] + MNXM730135 [cytosol_10]
   Genes: HLX51_03630

1188. MNXR101490_c10_r
   MNXM1 [cytosol_10] + MNXM738804 [cytosol_10] => H+ [extracellular space] + L-Methionine [extracellular space]

1189. MNXR101490_c10
   H+ [extracellular space] + L-Methionine [extracellular space] => MNXM1 [cytosol_10] + MNXM738804 [cytosol_10]
   Genes: HLX51_10625

1190. MNXR101489_c8
   L-Methionine [extracellular space] + H2O [cytosol_8] + MNXM3 [cytosol_8] => MNXM1 [cytosol_8] + MNXM9 [cytosol_8] + MNXM40333 [cytosol_8] + MNXM738804 [cytosol_8]
   Genes: HLX50_20590

1191. MNXR100368_c8_r
   MNXM1 [cytosol_8] + MNXM29 [cytosol_8] => H+ [extracellular space] + Glycine [extracellular space]

1192. MNXR100368_c8
   H+ [extracellular space] + Glycine [extracellular space] => MNXM1 [cytosol_8] + MNXM29 [cytosol_8]
   Genes: HLX50_10235

1193. MNXR138863_c8_r
   MNXM1 [cytosol_8] + MNXM730135 [cytosol_8] => H+ [extracellular space] + Thiamin [extracellular space]

1194. MNXR104827_c8
   Thiamin [extracellular space] + H2O [cytosol_8] + MNXM3 [cytosol_8] => MNXM1 [cytosol_8] + MNXM730135 [cytosol_8] + MNXM9 [cytosol_8] + MNXM40333 [cytosol_8]
   Genes: (HLX50_07970 and HLX50_10715) or (HLX50_16125 and HLX50_19530 and HLX50_04755)

1195. MNXR100300_c8_r
   MNXM1 [cytosol_8] + MNXM741173 [cytosol_8] => H+ [extracellular space] + L-Glutamate [extracellular space]

1196. MNXR96334_c8_r
   MNXM1 [cytosol_8] + MNXM304 [cytosol_8] => H+ [extracellular space] + BIOT [extracellular space]

1197. MNXR96334_c8
   H+ [extracellular space] + BIOT [extracellular space] => MNXM1 [cytosol_8] + MNXM304 [cytosol_8]
   Genes: HLX50_12800 or HLX50_07795

1198. MNXR100260_c8_r
   MNXM1 [cytosol_8] + MNXM37 [cytosol_8] => H+ [extracellular space] + L-Glutamine [extracellular space]

1199. MNXR100258_c12
   L-Glutamine [extracellular space] + H2O [cytosol_12] + MNXM3 [cytosol_12] => MNXM1 [cytosol_12] + MNXM9 [cytosol_12] + MNXM37 [cytosol_12] + MNXM40333 [cytosol_12]
   Genes: HLV32_RS06230

1200. MNXR96692_c12_r
   MNXM1 [cytosol_12] + MNXM90 [cytosol_12] => H+ [extracellular space] + Choline [extracellular space]
   Genes: HLV32_RS08115

1201. MNXR96692_c8
   H+ [extracellular space] + Choline [extracellular space] => MNXM1 [cytosol_8] + MNXM90 [cytosol_8]
   Genes: HLX50_01610

1202. export_MNXM1_8
   MNXM1 [cytosol_8] => H+ [extracellular space]

1203. MNXR96691_c12
   Choline [extracellular space] + H2O [cytosol_12] + MNXM3 [cytosol_12] => MNXM1 [cytosol_12] + MNXM9 [cytosol_12] + MNXM40333 [cytosol_12] + MNXM90 [cytosol_12]
   Genes: HLV32_RS06055

1204. MNXR105148_c12_r
   MNXM1 [cytosol_12] + MNXM158 [cytosol_12] => H+ [extracellular space] + Uracil [extracellular space]
   Genes: HLV32_RS01250

1205. MNXR105148_c12
   H+ [extracellular space] + Uracil [extracellular space] => MNXM1 [cytosol_12] + MNXM158 [cytosol_12]
   Genes: HLV32_RS02680

1206. MNXR190662_c12_r
   MNXM1 [cytosol_12] + MNXM1102072 [cytosol_12] => H+ [extracellular space] + S-Adenosyl-L-methionine [extracellular space]

1207. MNXR190662_c12
   H+ [extracellular space] + S-Adenosyl-L-methionine [extracellular space] => MNXM1 [cytosol_12] + MNXM1102072 [cytosol_12]

1208. export_MNXM1102072_12
   MNXM1102072 [cytosol_12] => S-Adenosyl-L-methionine [extracellular space]

1209. MNXR190662_c5
   H+ [extracellular space] + S-Adenosyl-L-methionine [extracellular space] => MNXM1 [cytosol_5] + MNXM1102072 [cytosol_5]
   Genes: HLX47_RS04705 or (HLX47_RS04275 and HLX47_RS04775)

1210. MNXR190662_c5_r
   MNXM1 [cytosol_5] + MNXM1102072 [cytosol_5] => H+ [extracellular space] + S-Adenosyl-L-methionine [extracellular space]

1211. MNXR190662_c13
   H+ [extracellular space] + S-Adenosyl-L-methionine [extracellular space] => MNXM1102072 [cytosol_13] + MNXM1 [cytosol_13]

1212. MNXR190662_c13_r
   MNXM1102072 [cytosol_13] + MNXM1 [cytosol_13] => H+ [extracellular space] + S-Adenosyl-L-methionine [extracellular space]

1213. MNXR190662_c9
   H+ [extracellular space] + S-Adenosyl-L-methionine [extracellular space] => MNXM1 [cytosol_9] + MNXM1102072 [cytosol_9]

1214. MNXR190662_c9_r
   MNXM1 [cytosol_9] + MNXM1102072 [cytosol_9] => H+ [extracellular space] + S-Adenosyl-L-methionine [extracellular space]

1215. MNXR190662_c1
   H+ [extracellular space] + S-Adenosyl-L-methionine [extracellular space] => MNXM1 [cytosol_1] + MNXM1102072 [cytosol_1]

1216. MNXR190662_c1_r
   MNXM1 [cytosol_1] + MNXM1102072 [cytosol_1] => H+ [extracellular space] + S-Adenosyl-L-methionine [extracellular space]

1217. MNXR190662_c2
   H+ [extracellular space] + S-Adenosyl-L-methionine [extracellular space] => MNXM1 [cytosol_2] + MNXM1102072 [cytosol_2]

1218. MNXR190662_c2_r
   MNXM1 [cytosol_2] + MNXM1102072 [cytosol_2] => H+ [extracellular space] + S-Adenosyl-L-methionine [extracellular space]

1219. MNXR190662_c6
   H+ [extracellular space] + S-Adenosyl-L-methionine [extracellular space] => MNXM1 [cytosol_6] + MNXM1102072 [cytosol_6]
   Genes: HLX48_RS04695

1220. MNXR190662_c6_r
   MNXM1 [cytosol_6] + MNXM1102072 [cytosol_6] => H+ [extracellular space] + S-Adenosyl-L-methionine [extracellular space]

1221. MNXR190662_c11
   H+ [extracellular space] + S-Adenosyl-L-methionine [extracellular space] => MNXM1 [cytosol_11] + MNXM1102072 [cytosol_11]

1222. MNXR190662_c11_r
   MNXM1 [cytosol_11] + MNXM1102072 [cytosol_11] => H+ [extracellular space] + S-Adenosyl-L-methionine [extracellular space]

1223. MNXR191136_c11_r
   MNXM1 [cytosol_11] + MNXM1106761 [cytosol_11] => H+ [extracellular space] + L-Leucine [extracellular space]

1224. MNXR191136_c8
   H+ [extracellular space] + L-Leucine [extracellular space] => MNXM1 [cytosol_8] + MNXM1106761 [cytosol_8]
   Genes: HLX50_14975

1225. MNXR191136_c12
   H+ [extracellular space] + L-Leucine [extracellular space] => MNXM1 [cytosol_12] + MNXM1106761 [cytosol_12]
   Genes: HLV32_RS09025

1226. MNXR191136_c12_r
   MNXM1 [cytosol_12] + MNXM1106761 [cytosol_12] => H+ [extracellular space] + L-Leucine [extracellular space]

1227. MNXR191136_c5
   H+ [extracellular space] + L-Leucine [extracellular space] => MNXM1 [cytosol_5] + MNXM1106761 [cytosol_5]
   Genes: HLX47_RS02335

1228. MNXR191136_c5_r
   MNXM1 [cytosol_5] + MNXM1106761 [cytosol_5] => H+ [extracellular space] + L-Leucine [extracellular space]

1229. MNXR191136_c13
   H+ [extracellular space] + L-Leucine [extracellular space] => MNXM1 [cytosol_13] + MNXM1106761 [cytosol_13]
   Genes: HLV40_RS09850 and HLV40_RS14250

1230. MNXR191136_c13_r
   MNXM1 [cytosol_13] + MNXM1106761 [cytosol_13] => H+ [extracellular space] + L-Leucine [extracellular space]
   Genes: HLV40_RS08905 and HLV40_RS10825

1231. MNXR191136_c9
   H+ [extracellular space] + L-Leucine [extracellular space] => MNXM1 [cytosol_9] + MNXM1106761 [cytosol_9]

1232. MNXR191136_c9_r
   MNXM1 [cytosol_9] + MNXM1106761 [cytosol_9] => H+ [extracellular space] + L-Leucine [extracellular space]

1233. MNXR191136_c1
   H+ [extracellular space] + L-Leucine [extracellular space] => MNXM1 [cytosol_1] + MNXM1106761 [cytosol_1]
   Genes: HLX43_05930 or (HLX43_12780 and HLX43_07295 and HLX43_05930 and HLX43_11015 and HLX43_15850 and HLX43_10895 and HLX43_13840)

1234. MNXR191136_c1_r
   MNXM1 [cytosol_1] + MNXM1106761 [cytosol_1] => H+ [extracellular space] + L-Leucine [extracellular space]

1235. MNXR191136_c2
   H+ [extracellular space] + L-Leucine [extracellular space] => MNXM1 [cytosol_2] + MNXM1106761 [cytosol_2]

1236. MNXR191136_c2_r
   MNXM1 [cytosol_2] + MNXM1106761 [cytosol_2] => H+ [extracellular space] + L-Leucine [extracellular space]

1237. MNXR191134_c6
   L-Leucine [extracellular space] + H2O [cytosol_6] + MNXM3 [cytosol_6] => MNXM1 [cytosol_6] + MNXM40333 [cytosol_6] + MNXM9 [cytosol_6] + MNXM1106761 [cytosol_6]
   Genes: HLX48_RS01120

1238. MNXR191136_c6_r
   MNXM1 [cytosol_6] + MNXM1106761 [cytosol_6] => H+ [extracellular space] + L-Leucine [extracellular space]
   Genes: HLX48_RS10350

1239. MNXR191136_c6
   H+ [extracellular space] + L-Leucine [extracellular space] => MNXM1 [cytosol_6] + MNXM1106761 [cytosol_6]
   Genes: HLX48_RS11865

1240. MNXR99713_c6_r
   MNXM1 [cytosol_6] + MNXM737340 [cytosol_6] => H+ [extracellular space] + MNXM737340 [extracellular space]
   Genes: HLX48_RS10785

1241. MNXR99713_c6
   H+ [extracellular space] + MNXM737340 [extracellular space] => MNXM1 [cytosol_6] + MNXM737340 [cytosol_6]
   Genes: HLX48_RS10595

1242. MNXR153059_c6_r
   3 MNXM1 [cytosol_6] + H2O [cytosol_6] + MNXM3 [cytosol_6] => 4 H+ [extracellular space] + MNXM40333 [cytosol_6] + MNXM9 [cytosol_6]
   Genes: HLX48_RS09260 and HLX48_RS09265

1243. MNXR153059_c6
   4 H+ [extracellular space] + MNXM40333 [cytosol_6] + MNXM9 [cytosol_6] => 3 MNXM1 [cytosol_6] + H2O [cytosol_6] + MNXM3 [cytosol_6]
   Genes: HLX48_RS08650

1244. MNXR104466_c6_r
   MNXM1 [cytosol_6] + MNXM58 [cytosol_6] => H+ [extracellular space] + Sulfate [extracellular space]
   Genes: HLX48_RS00755

1245. MNXR104655_c8
   Sulfate [extracellular space] + H2O [cytosol_8] + MNXM3 [cytosol_8] => MNXM1 [cytosol_8] + MNXM9 [cytosol_8] + MNXM40333 [cytosol_8] + MNXM58 [cytosol_8]
   Genes: HLX50_12200

1246. MNXR104466_c5
   H+ [extracellular space] + Sulfate [extracellular space] => MNXM1 [cytosol_5] + MNXM58 [cytosol_5]
   Genes: HLX47_RS08780

1247. MNXR95661_c5_r
   MNXM1 [cytosol_5] + MNXM20 [cytosol_5] => H+ [extracellular space] + MNXM20 [extracellular space]
   Genes: HLX47_RS06930

1248. MNXR95661_c5
   H+ [extracellular space] + MNXM20 [extracellular space] => MNXM1 [cytosol_5] + MNXM20 [cytosol_5]
   Genes: HLX47_RS10955

1249. MNXR104466_c5_r
   MNXM1 [cytosol_5] + MNXM58 [cytosol_5] => H+ [extracellular space] + Sulfate [extracellular space]
   Genes: HLX47_RS02615

1250. MNXR104466_c13
   H+ [extracellular space] + Sulfate [extracellular space] => MNXM1 [cytosol_13] + MNXM58 [cytosol_13]

1251. MNXR104622_c13_r
   MNXM1 [cytosol_13] + MNXM25 [cytosol_13] => H+ [extracellular space] + MNXM25 [extracellular space]
   Genes: HLV40_RS05645 or HLV40_RS10655 or HLV40_RS12845 or HLV40_RS09905 or HLV40_RS10655

1252. MNXR104622_c5
   H+ [extracellular space] + MNXM25 [extracellular space] => MNXM1 [cytosol_5] + MNXM25 [cytosol_5]
   Genes: HLX47_RS10820

1253. MNXR190595_c5_r
   MNXM1 [cytosol_5] + MNXM1105760 [cytosol_5] => H+ [extracellular space] + MNXM1105760 [extracellular space]
   Genes: HLX47_RS09180

1254. MNXR190595_c5
   H+ [extracellular space] + MNXM1105760 [extracellular space] => MNXM1 [cytosol_5] + MNXM1105760 [cytosol_5]
   Genes: HLX47_RS05540

1255. MNXR104622_c5_r
   MNXM1 [cytosol_5] + MNXM25 [cytosol_5] => H+ [extracellular space] + MNXM25 [extracellular space]
   Genes: (HLX47_RS01355 and HLX47_RS06245) or HLX47_RS06935

1256. MNXR104622_c13
   H+ [extracellular space] + MNXM25 [extracellular space] => MNXM1 [cytosol_13] + MNXM25 [cytosol_13]
   Genes: HLV40_RS02660 or HLV40_RS07720

1257. MNXR134964_c13_r
   MNXM1 [cytosol_13] + MNXM42654 [cytosol_13] => H+ [extracellular space] + ARSENOBETAINE [extracellular space]
   Genes: HLV40_RS05705 or HLV40_RS11835

1258. MNXR134964_c10
   H+ [extracellular space] + ARSENOBETAINE [extracellular space] => MNXM1 [cytosol_10] + MNXM42654 [cytosol_10]
   Genes: HLX51_05100 and HLX51_12740 and HLX51_04820 and HLX51_13330 and HLX51_08935

1259. MNXR134963_c10
   ARSENOBETAINE [extracellular space] + H2O [cytosol_10] + MNXM3 [cytosol_10] => MNXM1 [cytosol_10] + MNXM9 [cytosol_10] + MNXM40333 [cytosol_10] + MNXM42654 [cytosol_10]
   Genes: HLX51_05540

1260. MNXR194507_e10_r
   Mg [extracellular space] + MNXM3 [extracellular space] + MNXM9 [cytosol_10] => Phosphate [extracellular space] + MNXM3 [cytosol_10] + MNXM653 [cytosol_10]
   Genes: HLX51_12415

1261. MNXR97475_c10
   MNXM15783 [extracellular space] + H2O [cytosol_10] + MNXM3 [cytosol_10] => MNXM1 [cytosol_10] + MNXM9 [cytosol_10] + MNXM40333 [cytosol_10] + MNXM15783 [cytosol_10]
   Genes: HLX51_10575

1262. MNXR97478_c10
   MNXM8264 [extracellular space] + H2O [cytosol_10] + MNXM3 [cytosol_10] => MNXM1 [cytosol_10] + MNXM9 [cytosol_10] + MNXM40333 [cytosol_10] + MNXM8264 [cytosol_10]
   Genes: HLX51_00125

1263. MNXR97474_c10
   MNXM8263 [extracellular space] + H2O [cytosol_10] + MNXM3 [cytosol_10] => MNXM1 [cytosol_10] + MNXM9 [cytosol_10] + MNXM40333 [cytosol_10] + MNXM8263 [cytosol_10]
   Genes: (HLX51_03385 and HLX51_01135 and HLX51_08370 and HLX51_03995 and HLX51_08995 and HLX51_10030 and HLX51_05920 and HLX51_02470 and HLX51_11335 and HLX51_05910) or HLX51_01095

1264. MNXR100320_c10
   Glycerol-3-phosphate [extracellular space] + H2O [cytosol_10] + MNXM3 [cytosol_10] => MNXM1 [cytosol_10] + MNXM9 [cytosol_10] + MNXM40333 [cytosol_10] + MNXM66 [cytosol_10]
   Genes: (HLX51_13125 and HLX51_10805) or (HLX51_01090 and HLX51_12170) or HLX51_10900

1265. MNXR96952_c10
   Cu2+ [extracellular space] + H2O [cytosol_10] + MNXM3 [cytosol_10] => MNXM1 [cytosol_10] + MNXM9 [cytosol_10] + MNXM40333 [cytosol_10] + MNXM731166 [cytosol_10]
   Genes: HLX51_07975

1266. MNXR96656_c10
   Cys-Gly [extracellular space] + H2O [cytosol_10] + MNXM3 [cytosol_10] => MNXM1 [cytosol_10] + MNXM9 [cytosol_10] + MNXM40333 [cytosol_10] + MNXM683 [cytosol_10]
   Genes: (HLX51_05975 and HLX51_08190 and HLX51_06330) or HLX51_04005

1267. MNXR101959_c10
   Ni2+ [extracellular space] + H2O [cytosol_10] + MNXM3 [cytosol_10] => MNXM1 [cytosol_10] + MNXM9 [cytosol_10] + MNXM40333 [cytosol_10] + MNXM731950 [cytosol_10]
   Genes: HLX51_05235

1268. MNXR100620_c10
   hexanesulfonate [extracellular space] + H2O [cytosol_10] + MNXM3 [cytosol_10] => MNXM1 [cytosol_10] + MNXM9 [cytosol_10] + MNXM40333 [cytosol_10] + MNXM11814 [cytosol_10]
   Genes: HLX51_00250

1269. MNXR97469_c10
   MNXM55287 [extracellular space] + H2O [cytosol_10] + MNXM3 [cytosol_10] => MNXM1 [cytosol_10] + MNXM9 [cytosol_10] + MNXM40333 [cytosol_10] + MNXM55287 [cytosol_10]
   Genes: HLX51_10360

1270. MNXR105281_c10
   Zn2+ [extracellular space] + H2O [cytosol_10] + MNXM3 [cytosol_10] => MNXM1 [cytosol_10] + MNXM9 [cytosol_10] + MNXM40333 [cytosol_10] + MNXM729215 [cytosol_10]
   Genes: HLX51_01085 and HLX51_07785

1271. MNXR97467_c10
   MNXM40494 [extracellular space] + H2O [cytosol_10] + MNXM3 [cytosol_10] => MNXM1 [cytosol_10] + MNXM9 [cytosol_10] + MNXM40333 [cytosol_10] + MNXM40494 [cytosol_10]
   Genes: HLX51_00250

1272. MNXR97977_c10
   ethanesulfonate [extracellular space] + H2O [cytosol_10] + MNXM3 [cytosol_10] => MNXM1 [cytosol_10] + MNXM9 [cytosol_10] + MNXM40333 [cytosol_10] + MNXM7343 [cytosol_10]
   Genes: HLX51_11375

1273. MNXR104732_c10
   MNXM282 [extracellular space] + H2O [cytosol_10] + MNXM3 [cytosol_10] => MNXM1 [cytosol_10] + MNXM9 [cytosol_10] + MNXM40333 [cytosol_10] + MNXM282 [cytosol_10]
   Genes: (HLX51_06545 and HLX51_04650) or HLX51_10110

1274. MNXR144822_c10
   MNXM739791 [extracellular space] + H2O [cytosol_10] + MNXM3 [cytosol_10] => MNXM1 [cytosol_10] + MNXM9 [cytosol_10] + MNXM40333 [cytosol_10] + MNXM739791 [cytosol_10]
   Genes: HLX51_05665

1275. MNXR101472_c10
   D-Methionine [extracellular space] + H2O [cytosol_10] + MNXM3 [cytosol_10] => MNXM1 [cytosol_10] + MNXM9 [cytosol_10] + MNXM40333 [cytosol_10] + MNXM1275 [cytosol_10]
   Genes: HLX51_04545

1276. MNXR134809_c10
   MNXM16413 [extracellular space] + H2O [cytosol_10] + MNXM3 [cytosol_10] => MNXM1 [cytosol_10] + MNXM9 [cytosol_10] + MNXM40333 [cytosol_10] + MNXM16413 [cytosol_10]
   Genes: HLX51_04735

1277. MNXR137158_c10
   Gly-Cys [extracellular space] + H2O [cytosol_10] + MNXM3 [cytosol_10] => MNXM1 [cytosol_10] + MNXM9 [cytosol_10] + MNXM40333 [cytosol_10] + MNXM737701 [cytosol_10]
   Genes: HLX51_12580 and HLX51_13960 and HLX51_12585

1278. MNXR97480_c10
   MNXM55276 [extracellular space] + H2O [cytosol_10] + MNXM3 [cytosol_10] => MNXM1 [cytosol_10] + MNXM9 [cytosol_10] + MNXM40333 [cytosol_10] + MNXM55276 [cytosol_10]
   Genes: (HLX51_13125 and HLX51_10805) or (HLX51_01090 and HLX51_12170) or HLX51_10900

1279. MNXR101505_c10
   Mg [extracellular space] + H2O [cytosol_10] + MNXM3 [cytosol_10] => MNXM1 [cytosol_10] + MNXM9 [cytosol_10] + MNXM40333 [cytosol_10] + MNXM653 [cytosol_10]
   Genes: HLX51_10850

1280. MNXR100880_c10
   Isethionate [extracellular space] + H2O [cytosol_10] + MNXM3 [cytosol_10] => MNXM1 [cytosol_10] + MNXM9 [cytosol_10] + MNXM40333 [cytosol_10] + MNXM1630 [cytosol_10]
   Genes: HLX51_10135

1281. MNXR153116_c10
   butanesulfonate [extracellular space] + H2O [cytosol_10] + MNXM3 [cytosol_10] => MNXM1 [cytosol_10] + MNXM9 [cytosol_10] + MNXM40333 [cytosol_10] + MNXM730561 [cytosol_10]
   Genes: HLX51_08565

1282. MNXR188086_c10
   MNXM1101175 [extracellular space] + H2O [cytosol_10] + MNXM3 [cytosol_10] => MNXM1 [cytosol_10] + MNXM9 [cytosol_10] + MNXM40333 [cytosol_10] + MNXM1101175 [cytosol_10]
   Genes: (HLX51_09125 and HLX51_06800 and HLX51_02775) or HLX51_05145

1283. MNXR137161_c10
   MNXM740896 [extracellular space] + H2O [cytosol_10] + MNXM3 [cytosol_10] => MNXM1 [cytosol_10] + MNXM9 [cytosol_10] + MNXM40333 [cytosol_10] + MNXM740896 [cytosol_10]
   Genes: HLX51_05100 and HLX51_12740 and HLX51_04820 and HLX51_13330 and HLX51_08935

1284. MNXR99525_c10
   fe3 [extracellular space] + H2O [cytosol_10] + MNXM3 [cytosol_10] => MNXM1 [cytosol_10] + MNXM9 [cytosol_10] + MNXM40333 [cytosol_10] + MNXM726712 [cytosol_10]
   Genes: HLX51_04805 and HLX51_11610 and HLX51_06875

1285. MNXR115563_c10
   MNXM1094019 [extracellular space] + H2O [cytosol_10] + MNXM3 [cytosol_10] => MNXM1 [cytosol_10] + MNXM9 [cytosol_10] + MNXM40333 [cytosol_10] + MNXM1094019 [cytosol_10]
   Genes: HLX51_03815

1286. MNXR189550_c10
   L-Methionine S-oxide [extracellular space] + H2O [cytosol_10] + MNXM3 [cytosol_10] => MNXM1 [cytosol_10] + MNXM9 [cytosol_10] + MNXM40333 [cytosol_10] + MNXM1106044 [cytosol_10]
   Genes: HLX51_02425

1287. MNXR100623_c10
   H2O [cytosol_10] + MNXM3 [cytosol_10] + MNXM1562 [cytosol_10] => Hg2+ [extracellular space] + MNXM1 [cytosol_10] + MNXM9 [cytosol_10] + MNXM40333 [cytosol_10]
   Genes: HLX51_13405 and HLX51_04885

1288. MNXR153367_c10
   MNXM729872 [extracellular space] + H2O [cytosol_10] + MNXM3 [cytosol_10] => MNXM1 [cytosol_10] + MNXM9 [cytosol_10] + MNXM40333 [cytosol_10] + MNXM729872 [cytosol_10]
   Genes: HLX51_13120

1289. MNXR101033_c10
   MNXM713 [extracellular space] + H2O [cytosol_10] + MNXM3 [cytosol_10] => MNXM1 [cytosol_10] + MNXM9 [cytosol_10] + MNXM40333 [cytosol_10] + MNXM713 [cytosol_10]
   Genes: HLX51_10650

1290. MNXR152139_c10
   MNXM731366 [extracellular space] + H2O [cytosol_10] + MNXM3 [cytosol_10] => MNXM1 [cytosol_10] + MNXM9 [cytosol_10] + MNXM40333 [cytosol_10] + MNXM731366 [cytosol_10]
   Genes: HLX51_06645

1291. MNXR145681_c10
   MNXM734847 [extracellular space] + H2O [cytosol_10] + MNXM3 [cytosol_10] => MNXM1 [cytosol_10] + MNXM9 [cytosol_10] + MNXM40333 [cytosol_10] + MNXM734847 [cytosol_10]
   Genes: HLX51_06890

1292. MNXR144545_c10
   MNXM724515 [extracellular space] + H2O [cytosol_10] + MNXM3 [cytosol_10] => MNXM1 [cytosol_10] + MNXM9 [cytosol_10] + MNXM40333 [cytosol_10] + MNXM724515 [cytosol_10]
   Genes: HLX51_09120

1293. MNXR104645_c10
   Sulfoacetate [extracellular space] + H2O [cytosol_10] + MNXM3 [cytosol_10] => MNXM1 [cytosol_10] + MNXM9 [cytosol_10] + MNXM40333 [cytosol_10] + MNXM1949 [cytosol_10]
   Genes: HLX51_10815

1294. MNXR97472_c10
   MNXM8670 [extracellular space] + H2O [cytosol_10] + MNXM3 [cytosol_10] => MNXM1 [cytosol_10] + MNXM9 [cytosol_10] + MNXM40333 [cytosol_10] + MNXM8670 [cytosol_10]
   Genes: HLX51_00250

1295. MNXR137159_c10
   MNXM126241 [extracellular space] + H2O [cytosol_10] + MNXM3 [cytosol_10] => MNXM1 [cytosol_10] + MNXM9 [cytosol_10] + MNXM40333 [cytosol_10] + MNXM126241 [cytosol_10]
   Genes: HLX51_06380

1296. MNXR101680_c10
   Mn2+ [extracellular space] + H2O [cytosol_10] + MNXM3 [cytosol_10] => MNXM1 [cytosol_10] + MNXM9 [cytosol_10] + MNXM40333 [cytosol_10] + MNXM2255 [cytosol_10]
   Genes: HLX51_12280

1297. MNXR97468_c10
   MNXM8667 [extracellular space] + H2O [cytosol_10] + MNXM3 [cytosol_10] => MNXM1 [cytosol_10] + MNXM9 [cytosol_10] + MNXM40333 [cytosol_10] + MNXM8667 [cytosol_10]
   Genes: HLX51_13980

1298. MNXR101741_c10
   methanesulfonate [extracellular space] + H2O [cytosol_10] + MNXM3 [cytosol_10] => MNXM1 [cytosol_10] + MNXM9 [cytosol_10] + MNXM40333 [cytosol_10] + MNXM1485 [cytosol_10]
   Genes: HLX51_13980

1299. MNXR97473_c10
   MNXM40495 [extracellular space] + H2O [cytosol_10] + MNXM3 [cytosol_10] => MNXM1 [cytosol_10] + MNXM9 [cytosol_10] + MNXM40333 [cytosol_10] + MNXM40495 [cytosol_10]
   Genes: HLX51_08670

1300. MNXR97470_c10
   MNXM8868 [extracellular space] + H2O [cytosol_10] + MNXM3 [cytosol_10] => MNXM1 [cytosol_10] + MNXM9 [cytosol_10] + MNXM40333 [cytosol_10] + MNXM8868 [cytosol_10]
   Genes: HLX51_08910 and HLX51_10945

1301. MNXR97479_c10
   MNXM8664 [extracellular space] + H2O [cytosol_10] + MNXM3 [cytosol_10] => MNXM1 [cytosol_10] + MNXM9 [cytosol_10] + MNXM40333 [cytosol_10] + MNXM8664 [cytosol_10]
   Genes: HLX51_13960 and HLX51_12585 and HLX51_12580

1302. MNXR127034_c10
   MNXM40496 [extracellular space] + H2O [cytosol_10] + MNXM3 [cytosol_10] => MNXM1 [cytosol_10] + MNXM9 [cytosol_10] + MNXM40333 [cytosol_10] + MNXM40496 [cytosol_10]
   Genes: HLX51_10635 and HLX51_08415 and HLX51_03980 and HLX51_03375 and HLX51_08350 and HLX51_09190 and HLX51_04415 and HLX51_11220

1303. MNXR190642_c10
   Ala-Ala [extracellular space] + H2O [cytosol_10] + MNXM3 [cytosol_10] => MNXM1 [cytosol_10] + MNXM9 [cytosol_10] + MNXM1104679 [cytosol_10] + MNXM40333 [cytosol_10]

1304. MNXR134801_c10
   Heme [extracellular space] + H2O [cytosol_10] + MNXM3 [cytosol_10] => MNXM1 [cytosol_10] + MNXM9 [cytosol_10] + MNXM40333 [cytosol_10] + MNXM78362 [cytosol_10]

1305. MNXR134964_c8
   H+ [extracellular space] + ARSENOBETAINE [extracellular space] => MNXM1 [cytosol_8] + MNXM42654 [cytosol_8]
   Genes: HLX50_00885

1306. MNXR134963_c12
   ARSENOBETAINE [extracellular space] + H2O [cytosol_12] + MNXM3 [cytosol_12] => MNXM1 [cytosol_12] + MNXM9 [cytosol_12] + MNXM40333 [cytosol_12] + MNXM42654 [cytosol_12]
   Genes: HLV32_RS11790

1307. MNXR101490_c12_r
   MNXM1 [cytosol_12] + MNXM738804 [cytosol_12] => H+ [extracellular space] + L-Methionine [extracellular space]

1308. MNXR101490_c8
   H+ [extracellular space] + L-Methionine [extracellular space] => MNXM1 [cytosol_8] + MNXM738804 [cytosol_8]
   Genes: HLX50_20975

1309. MNXR101489_c12
   L-Methionine [extracellular space] + H2O [cytosol_12] + MNXM3 [cytosol_12] => MNXM1 [cytosol_12] + MNXM9 [cytosol_12] + MNXM40333 [cytosol_12] + MNXM738804 [cytosol_12]
   Genes: HLV32_RS10925

1310. MNXR96106_c12_r
   MNXM1 [cytosol_12] + MNXM1108206 [cytosol_12] => H+ [extracellular space] + L-Aspartate [extracellular space]

1311. MNXR96106_c12
   H+ [extracellular space] + L-Aspartate [extracellular space] => MNXM1 [cytosol_12] + MNXM1108206 [cytosol_12]
   Genes: HLV32_RS06940 and HLV32_RS05755

1312. MNXR100368_c12_r
   MNXM1 [cytosol_12] + MNXM29 [cytosol_12] => H+ [extracellular space] + Glycine [extracellular space]

1313. MNXR100368_c12
   H+ [extracellular space] + Glycine [extracellular space] => MNXM1 [cytosol_12] + MNXM29 [cytosol_12]
   Genes: HLV32_RS04940

1314. MNXR100300_c12_r
   MNXM1 [cytosol_12] + MNXM741173 [cytosol_12] => H+ [extracellular space] + L-Glutamate [extracellular space]

1315. MNXR100260_c12_r
   MNXM1 [cytosol_12] + MNXM37 [cytosol_12] => H+ [extracellular space] + L-Glutamine [extracellular space]

1316. MNXR100260_c12
   H+ [extracellular space] + L-Glutamine [extracellular space] => MNXM1 [cytosol_12] + MNXM37 [cytosol_12]
   Genes: HLV32_RS08290

1317. MNXR96334_c12_r
   MNXM1 [cytosol_12] + MNXM304 [cytosol_12] => H+ [extracellular space] + BIOT [extracellular space]

1318. MNXR134811_c12
   BIOT [extracellular space] + H2O [cytosol_12] + MNXM3 [cytosol_12] => MNXM1 [cytosol_12] + MNXM9 [cytosol_12] + MNXM40333 [cytosol_12] + MNXM304 [cytosol_12]
   Genes: HLV32_RS08855

1319. MNXR104352_c12_r
   MNXM1 [cytosol_12] + MNXM737787 [cytosol_12] => H+ [extracellular space] + L-Serine [extracellular space]

1320. MNXR104352_c12
   H+ [extracellular space] + L-Serine [extracellular space] => MNXM1 [cytosol_12] + MNXM737787 [cytosol_12]
   Genes: HLV32_RS03185

1321. MNXR134801_c12_r
   MNXM1 [cytosol_12] + MNXM9 [cytosol_12] + MNXM40333 [cytosol_12] + MNXM78362 [cytosol_12] => Heme [extracellular space] + H2O [cytosol_12] + MNXM3 [cytosol_12]

1322. MNXR96950_c12
   H2O [cytosol_12] + MNXM3 [cytosol_12] + MNXM731166 [cytosol_12] => Cu2+ [extracellular space] + MNXM1 [cytosol_12] + MNXM9 [cytosol_12] + MNXM40333 [cytosol_12]
   Genes: HLV32_RS11160

1323. MNXR95953_c12_r
   MNXM1 [cytosol_12] + MNXM739527 [cytosol_12] => H+ [extracellular space] + L-Arginine [extracellular space]

1324. MNXR95946_c12
   L-Arginine [extracellular space] + MNXM741175 [cytosol_12] => MNXM741175 [extracellular space] + MNXM739527 [cytosol_12]
   Genes: HLV32_RS09680

1325. MNXR95946_c12_r
   MNXM741175 [extracellular space] + MNXM739527 [cytosol_12] => L-Arginine [extracellular space] + MNXM741175 [cytosol_12]
   Genes: HLV32_RS06470

1326. MNXR95953_c12
   H+ [extracellular space] + L-Arginine [extracellular space] => MNXM1 [cytosol_12] + MNXM739527 [cytosol_12]
   Genes: HLV32_RS04110

1327. MNXR192404_c12_r
   MNXM1 [cytosol_12] + MNXM1107821 [cytosol_12] => H+ [extracellular space] + L-Asparagine [extracellular space]

1328. MNXR192404_c12
   H+ [extracellular space] + L-Asparagine [extracellular space] => MNXM1 [cytosol_12] + MNXM1107821 [cytosol_12]
   Genes: HLV32_RS06890